glycolysis IV (plant cytosol) in an organism or community that the file does not name
Subsystem of C_acetobutylicum (DriesClose/Validation-PaRMMoSaHN), a genome-scale metabolic model of an organism or community that the file does not name. It holds 37 reactions and 15 genes.

- 2-Phospho-D-glycerate <=> H2O + Phosphoenolpyruvate in the cytosol. 2-phospho-D-glycerate hydro-lyase (phosphoenolpyruvate-forming) (EC 4.2.1.11), encoded by BCPNCO_03815. KEGG R00658; MetaNetX MNXR97932.
- H+ + ADP + Phosphoenolpyruvate => Pyruvate + ATP in the cytosol. ATP:pyruvate 2-O-phosphotransferase (EC 2.7.1.40), encoded by BCPNCO_02830 or BCPNCO_05470. KEGG R00200; MetaNetX MNXR103371.
- H+ + Phosphoenolpyruvate + GDP => Pyruvate + GTP in the cytosol. GTP:pyruvate 2-O-phosphotransferase (EC 2.7.1.40), encoded by BCPNCO_02830 or BCPNCO_05470. KEGG R00430; MetaNetX MNXR100460.
- H+ + Phosphoenolpyruvate + CDP => Pyruvate + CTP in the cytosol. CTP:pyruvate 2-O-phosphotransferase (EC 2.7.1.40), encoded by BCPNCO_02830 or BCPNCO_05470. KEGG R00572; MetaNetX MNXR103373.
- CTP + D-fructose-6-phosphate => H+ + CDP + D-fructose-1,6-bisphosphate in the cytosol. CTP:D-fructose-6-phosphate 1-phosphotransferase (EC 2.7.1.11), encoded by BCPNCO_02825. KEGG R00767; MetaNetX MNXR106674.
- D-fructose-1,6-bisphosphate <=> Glycerone-phosphate + Glyceraldehyde3-phosphate in the cytosol. D-fructose-1,6-bisphosphate D-glyceraldehyde-3-phosphate-lyase (glycerone-phosphate-forming) (EC 4.1.2.13, 4.1.2.7), encoded by BCPNCO_04390 or BCPNCO_15090 or BCPNCO_19440. KEGG R01068; MetaNetX MNXR99459.
- Glyceraldehyde3-phosphate <=> Glycerone-phosphate in the cytosol. D-glyceraldehyde-3-phosphate aldose-ketose-isomerase (EC 5.3.1.1), encoded by BCPNCO_03805. KEGG R01015; MetaNetX MNXR104918.
- Sedoheptulose 1,7-bisphosphate <=> Glycerone-phosphate + D-Erythrose4-phosphate in the cytosol. Sedoheptulose 1,7-bisphosphate D-glyceraldehyde-3-phosphate-lyase (EC 4.1.2.13, 4.1.2.7), encoded by BCPNCO_04390 or BCPNCO_15090 or BCPNCO_19440. KEGG R01829; MetaNetX MNXR99461.
- D-fructose-1-phosphate <=> Glycerone-phosphate + D-Glyceraldehyde in the cytosol. D-Fructose 1-phosphate D-glyceraldehyde-3-phosphate-lyase (EC 4.1.2.13, 4.1.2.7), encoded by BCPNCO_04390 or BCPNCO_15090 or BCPNCO_19440. KEGG R02568; MetaNetX MNXR99460.
- 1,6-di-O-phosphonato-beta-D-fructofuranose <=> Glycerone-phosphate + Glyceraldehyde3-phosphate in the cytosol. beta-D-fructose-1,6-bisphosphate D-glyceraldehyde-3-phosphate-lyase (glycerone-phosphate-forming) (EC 4.1.2.13, 4.1.2.7), encoded by BCPNCO_04390 or BCPNCO_15090 or BCPNCO_19440.
- H2O + NADP + Glyceraldehyde3-phosphate => 2 H+ + 3-Phosphoglycerate + NADPH in the cytosol. D-glyceraldehyde 3-phosphate:NADP+ oxidoreductase (EC 1.2.1.9), encoded by BCPNCO_18690. KEGG R01058; MetaNetX MNXR106811.
- 3-Phosphoglycerate + ATP <=> ADP + 1,3-Bisphospho-D-glycerate in the cytosol. ATP:3-phospho-D-glycerate 1-phosphotransferase (EC 2.7.2.3), encoded by BCPNCO_03800. KEGG R01512; MetaNetX MNXR102538.
- Phosphate + NAD + Glyceraldehyde3-phosphate <=> H+ + NADH + 1,3-Bisphospho-D-glycerate in the cytosol. D-Glyceraldehyde-3-phosphate:NAD+ oxidoreductase(phosphorylating) (EC 1.2.1.12), encoded by BCPNCO_03795. KEGG R01061; MetaNetX MNXR100040.
- 2-Phospho-D-glycerate <=> 3-Phosphoglycerate in the cytosol. 2-Phospho-D-glycerate 2,3-phosphomutase (EC 5.4.2.12), encoded by BCPNCO_03810 or BCPNCO_14045. KEGG R01518; MetaNetX MNXR102547.
- CTP + Sedoheptulose7-phosphate => H+ + CDP + Sedoheptulose 1,7-bisphosphate in the cytosol. CTP:Sedoheptulose 7-phosphate 1-phosphotransferase (EC 2.7.1.11), encoded by BCPNCO_02825.
- CTP + D-Tagatose 6-phosphate => H+ + CDP + D-Tagatose 1,6-biphosphate in the cytosol. CTP:D-Tagatose 6-phosphate 1-phosphotransferase (EC 2.7.1.11), encoded by BCPNCO_02825. KEGG R03237; MetaNetX MNXR108039.
- CTP + 6-O-phosphonato-beta-D-fructofuranose => H+ + CDP + 1,6-di-O-phosphonato-beta-D-fructofuranose in the cytosol. CTP:D-fructose-6-phosphate 1-phosphotransferase (EC 2.7.1.11), encoded by BCPNCO_02825.
- H+ + UDP + Phosphoenolpyruvate => Pyruvate + UTP in the cytosol. UTP:pyruvate 2-O-phosphotransferase (EC 2.7.1.40), encoded by BCPNCO_02830 or BCPNCO_05470. KEGG R00659; MetaNetX MNXR103372.
- UTP + D-fructose-6-phosphate => H+ + UDP + D-fructose-1,6-bisphosphate in the cytosol. UTP:D-fructose-6-phosphate 1-phosphotransferase (EC 2.7.1.11), encoded by BCPNCO_02825. KEGG R00769; MetaNetX MNXR106676.
- UTP + Sedoheptulose7-phosphate => H+ + UDP + Sedoheptulose 1,7-bisphosphate in the cytosol. UTP:Sedoheptulose 7-phosphate 1-phosphotransferase (EC 2.7.1.11), encoded by BCPNCO_02825.
- UTP + D-Tagatose 6-phosphate => H+ + UDP + D-Tagatose 1,6-biphosphate in the cytosol. UTP:D-Tagatose 6-phosphate 1-phosphotransferase (EC 2.7.1.11), encoded by BCPNCO_02825. KEGG R03238; MetaNetX MNXR108040.
- UTP + 6-O-phosphonato-beta-D-fructofuranose => H+ + UDP + 1,6-di-O-phosphonato-beta-D-fructofuranose in the cytosol. UTP:D-fructose-6-phosphate 1-phosphotransferase (EC 2.7.1.11), encoded by BCPNCO_02825.
- H+ + Phosphoenolpyruvate + IDP => Pyruvate + ITP in the cytosol. ITP:pyruvate 2-O-phosphotransferase (EC 2.7.1.40), encoded by BCPNCO_02830 or BCPNCO_05470. KEGG R00724; MetaNetX MNXR103374.
- ITP + D-fructose-6-phosphate => H+ + IDP + D-fructose-1,6-bisphosphate in the cytosol. ITP:D-fructose-6-phosphate 1-phosphotransferase (EC 2.7.1.11), encoded by BCPNCO_02825. KEGG R00770; MetaNetX MNXR106677.
- ITP + Sedoheptulose7-phosphate => H+ + IDP + Sedoheptulose 1,7-bisphosphate in the cytosol. ITP:Sedoheptulose 7-phosphate 1-phosphotransferase (EC 2.7.1.11), encoded by BCPNCO_02825.
- ITP + D-Tagatose 6-phosphate => H+ + IDP + D-Tagatose 1,6-biphosphate in the cytosol. ITP:D-Tagatose 6-phosphate 1-phosphotransferase (EC 2.7.1.11), encoded by BCPNCO_02825. KEGG R03239; MetaNetX MNXR108041.
- ITP + 6-O-phosphonato-beta-D-fructofuranose => H+ + IDP + 1,6-di-O-phosphonato-beta-D-fructofuranose in the cytosol. ITP:D-fructose-6-phosphate 1-phosphotransferase (EC 2.7.1.11), encoded by BCPNCO_02825.
- H+ + Phosphoenolpyruvate + dADP => Pyruvate + dATP in the cytosol. dATP:pyruvate 2-O-phosphotransferase (EC 2.7.1.40), encoded by BCPNCO_02830 or BCPNCO_05470. KEGG R01138; MetaNetX MNXR97145.
- H+ + Phosphoenolpyruvate + dGDP => Pyruvate + dGTP in the cytosol. dGTP:pyruvate 2-O-phosphotransferase (EC 2.7.1.40), encoded by BCPNCO_02830 or BCPNCO_05470. KEGG R01858; MetaNetX MNXR95613.
- H+ + Phosphoenolpyruvate + NDP => Pyruvate + NTP in the cytosol. NTP:pyruvate O2-phosphotransferase (EC 2.7.1.40), encoded by BCPNCO_02830 or BCPNCO_05470. KEGG R02320; MetaNetX MNXR107441.
- ATP + D-fructose-6-phosphate => H+ + ADP + D-fructose-1,6-bisphosphate in the cytosol. ATP:D-fructose-6-phosphate 1-phosphotransferase (EC 2.7.1.11), encoded by BCPNCO_02825. KEGG R00756; MetaNetX MNXR106666.
- PPi + D-fructose-6-phosphate => Phosphate + H+ + D-fructose-1,6-bisphosphate in the cytosol. diphosphate:D-fructose-6-phosphate 1-phosphotransferase (EC 2.7.1.90), encoded by BCPNCO_02825. KEGG R00764; MetaNetX MNXR106672.
- ATP + Sedoheptulose7-phosphate => H+ + ADP + Sedoheptulose 1,7-bisphosphate in the cytosol. ATP:Sedoheptulose 7-phosphate 1-phosphotransferase (EC 2.7.1.11), encoded by BCPNCO_02825. KEGG R01843; MetaNetX MNXR102510.
- ATP + D-Tagatose 6-phosphate => H+ + ADP + D-Tagatose 1,6-biphosphate in the cytosol. ATP:D-tagatose-6-phosphate 1-phosphotransferase (EC 2.7.1.11), encoded by BCPNCO_01315 or BCPNCO_02825 or BCPNCO_15085. KEGG R03236; MetaNetX MNXR102509.
- 3-Phospho-D-erythronate <=> H2O + Phosphoenol-4-deoxy-3-tetrulosonate in the cytosol. 3-Phospho-D-erythronate hydro-lyase (EC 4.2.1.11), encoded by BCPNCO_03815. KEGG R04206; MetaNetX MNXR108733.
- PPi + 6-O-phosphonato-beta-D-fructofuranose => Phosphate + H+ + 1,6-di-O-phosphonato-beta-D-fructofuranose in the cytosol. diphosphate:beta-D-fructose-6-phosphate 1-phosphotransferase (EC 2.7.1.90), encoded by BCPNCO_02825.
- ATP + 6-O-phosphonato-beta-D-fructofuranose => H+ + ADP + 1,6-di-O-phosphonato-beta-D-fructofuranose in the cytosol. ATP:D-fructose-6-phosphate 1-phosphotransferase (EC 2.7.1.11), encoded by BCPNCO_02825.

Genes: BCPNCO_02830, BCPNCO_05470, BCPNCO_03815, BCPNCO_02825, BCPNCO_03805, BCPNCO_18690, BCPNCO_03795, BCPNCO_04390, BCPNCO_15090, BCPNCO_19440, BCPNCO_03800, BCPNCO_03810, BCPNCO_14045, BCPNCO_01315, BCPNCO_15085